# Chloroalkane and chloroalkene degradation - Enterococcus faecium T110
KEGG pathway eft00625
Organism: Enterococcus faecium T110 (Prokaryotes > Bacteria > Bacilli > Enterococcus)
Derived from the reference map by orthology, which does not show that the pathway is active here.
Class: Metabolism > Xenobiotics biodegradation and metabolism

[Reactions]
- Chloroacetic acid => Glycolate. Chloroacetic acid + H2O <=> Glycolate + Hydrochloric acid (R05287, EC 3.8.1.2). Catalysed by 2-haloacid dehalogenase: M395_00965.
- trans-3-Chloro-2-propene-1-ol => trans-3-Chloroallyl aldehyde. trans-3-Chloro-2-propene-1-ol + NAD+ <=> trans-3-Chloroallyl aldehyde + NADH + H+ (R05233, EC 1.1.1.1). Catalysed by S-(hydroxymethyl)glutathione dehydrogenase / alcohol dehydrogenase: M395_01510; acetaldehyde dehydrogenase / alcohol dehydrogenase: M395_01125.
- cis-3-Chloro-2-propene-1-ol => cis-3-Chloroallyl aldehyde. cis-3-Chloro-2-propene-1-ol + NAD+ <=> cis-3-Chloroallyl aldehyde + NADH + H+ (R05234, EC 1.1.1.1). Catalysed by S-(hydroxymethyl)glutathione dehydrogenase / alcohol dehydrogenase: M395_01510; acetaldehyde dehydrogenase / alcohol dehydrogenase: M395_01125.
